AGORA2 Escherichia coli KTE138: Peptide metabolism
Organism: Escherichia coli KTE138
18 reactions and 10 genes.

1. Hydrolysis of L-alanyl-L-aspartate (ALAASP1c), EC 3.4.11.23
   L-alanyl-L-aspartate + H2O <=> L-alanine + L-aspartate  (cytosol)
   Genes: (WK1_RS20870 or WP_001018194.1) or WK1_RS00640 or WK1_RS09980 or WK1_RS17200 or WK1_RS20445 or WK1_RS17720 or (WP_000133582.1 or WK1_RS09250) or (WK1_RS17720 or WK1_RS00465)

2. Hydrolysis of L-alanyl-L-glutamine (ALAGLN1c), EC 3.4.11.23
   L-alanyl-L-glutamine + H2O <=> L-alanine + L-glutamine  (cytosol)
   Genes: (WK1_RS20870 or WP_001018194.1) or WK1_RS00640 or WK1_RS09980 or WK1_RS17200 or WK1_RS20445 or WK1_RS17720 or (WP_000133582.1 or WK1_RS09250) or (WK1_RS00465 or WK1_RS17720)

3. Hydrolysis of L-alanyl-L-glutamate (ALAGLU1c), EC 3.4.11.23
   L-alanyl-L-glutamate + H2O <=> L-alanine + L-glutamate  (cytosol)
   Genes: (WK1_RS20870 or WP_001018194.1) or WK1_RS00640 or WK1_RS09980 or WK1_RS17200 or WK1_RS20445 or WK1_RS17720 or (WK1_RS09250 or WP_000133582.1) or (WK1_RS17720 or WK1_RS00465)

4. Hydrolysis of L-alanylglycine (ALAGLY1c), EC 3.4.11.23
   L-alanylglycine + H2O <=> L-alanine + Glycine  (cytosol)
   Genes: (WP_001018194.1 or WK1_RS20870) or WK1_RS00640 or WK1_RS09980 or WK1_RS17200 or WK1_RS20445 or WK1_RS17720 or (WP_000133582.1 or WK1_RS09250) or (WK1_RS17720 or WK1_RS00465)

5. Hydrolysis of L-alanyl-L-histidine (ALAHIS1c), EC 3.4.11.23
   L-alanyl-L-histidine + H2O <=> L-alanine + L-histidine  (cytosol)
   Genes: (WK1_RS20870 or WP_001018194.1) or WK1_RS00640 or WK1_RS09980 or WK1_RS17200 or WK1_RS20445 or WK1_RS17720 or (WK1_RS09250 or WP_000133582.1) or (WK1_RS00465 or WK1_RS17720)

6. Hydrolysis of L-alanyl-L-leucine (ALALEU1c), EC 3.4.11.23
   L-alanyl-L-leucine + H2O <=> L-alanine + L-leucine  (cytosol)
   Genes: (WP_001018194.1 or WK1_RS20870) or WK1_RS00640 or WK1_RS09980 or WK1_RS17200 or WK1_RS20445 or WK1_RS17720 or (WK1_RS09250 or WP_000133582.1) or (WK1_RS17720 or WK1_RS00465)

7. Hydrolysis of L-alanyl-L-threonine (ALATHR1c), EC 3.4.11.23
   L-alanyl-L-threonine + H2O <=> L-alanine + L-threonine  (cytosol)
   Genes: (WK1_RS20870 or WP_001018194.1) or WK1_RS00640 or WK1_RS09980 or WK1_RS17200 or WK1_RS20445 or WK1_RS17720 or (WK1_RS09250 or WP_000133582.1) or (WK1_RS00465 or WK1_RS17720)

8. Hydrolysis of L-methionyl-L-alanine (METALA1c), EC 3.4.11.23
   H2O + L-methionyl-L-alanine <=> L-alanine + L-methionine  (cytosol)
   Genes: (WK1_RS20870 or WP_001018194.1) or WK1_RS00640 or WK1_RS09980 or WK1_RS17200 or WK1_RS20445 or WK1_RS17720 or (WK1_RS09250 or WP_000133582.1) or (WK1_RS17720 or WK1_RS00465)

9. Hydrolysis of Glycyl-L-methionine (GLYMET1c), EC 3.4.11.23
   Glycyl-L-methionine + H2O <=> Glycine + L-methionine  (cytosol)
   Genes: (WP_001018194.1 or WK1_RS20870) or WK1_RS00640 or WK1_RS09980 or WK1_RS17200 or WK1_RS20445 or WK1_RS17720 or (WK1_RS09250 or WP_000133582.1) or (WK1_RS17720 or WK1_RS00465)

10. Hydrolysis of Glycyl-L-asparagine (GLYASN1c), EC 3.4.11.23
   Glycyl-L-asparagine + H2O <=> L-asparagine + Glycine  (cytosol)
   Genes: (WK1_RS20870 or WP_001018194.1) or WK1_RS00640 or WK1_RS09980 or WK1_RS17200 or WK1_RS20445 or WK1_RS17720 or (WP_000133582.1 or WK1_RS09250) or (WK1_RS17720 or WK1_RS00465)

11. Hydrolysis of Glycyl-L-aspartate (GLYASP1c), EC 3.4.11.23
   Glycyl-L-aspartate + H2O <=> L-aspartate + Glycine  (cytosol)
   Genes: (WP_001018194.1 or WK1_RS20870) or WK1_RS00640 or WK1_RS09980 or WK1_RS17200 or WK1_RS20445 or WK1_RS17720 or (WP_000133582.1 or WK1_RS09250) or (WK1_RS00465 or WK1_RS17720)

12. Hydrolysis of Glycyl-L-glutamine (GLYGLN1c), EC 3.4.11.23
   Glycyl-L-glutamine + H2O <=> L-glutamine + Glycine  (cytosol)
   Genes: (WK1_RS20870 or WP_001018194.1) or WK1_RS00640 or WK1_RS09980 or WK1_RS17200 or WK1_RS20445 or WK1_RS17720 or (WK1_RS09250 or WP_000133582.1) or (WK1_RS17720 or WK1_RS00465)

13. Hydrolysis of Glycyl-L-glutamate (GLYGLU1c), EC 3.4.11.23
   Glycyl-L-glutamate + H2O <=> L-glutamate + Glycine  (cytosol)
   Genes: (WP_001018194.1 or WK1_RS20870) or WK1_RS00640 or WK1_RS09980 or WK1_RS17200 or WK1_RS20445 or WK1_RS17720 or (WP_000133582.1 or WK1_RS09250) or (WK1_RS00465 or WK1_RS17720)

14. Hydrolysis of Glycylleucine (GLYLEUHYDROc), EC 3.4.11.2
   Glycylleucine + H2O <=> Glycine + L-leucine  (cytosol)
   Genes: (WK1_RS20870 or WP_001018194.1) or WK1_RS00640 or WK1_RS09980 or WK1_RS17200 or WK1_RS20445 or WK1_RS17720 or (WK1_RS09250 or WP_000133582.1) or (WK1_RS00465 or WK1_RS17720)

15. Hydrolysis of Glycylphenylalanine (GLYPHEHYc), EC 3.4.11.2
   Glycylphenylalanine + H2O <=> Glycine + L-phenylalanine  (cytosol)
   Genes: (WK1_RS20870 or WP_001018194.1) or WK1_RS00640 or WK1_RS09980 or WK1_RS17200 or WK1_RS20445 or WK1_RS17720 or (WK1_RS09250 or WP_000133582.1) or (WK1_RS00465 or WK1_RS17720)

16. Hydrolysis of Prolylglycine (GLYPROPRO1c), EC 3.4.13.18
   Glycylproline + H2O <=> Glycine + L-proline  (cytosol)
   Genes: (WK1_RS20870 or WP_001018194.1) or WK1_RS00640 or WK1_RS09980 or WK1_RS17200 or WK1_RS20445 or WK1_RS17720 or (WP_000133582.1 or WK1_RS09250) or (WK1_RS17720 or WK1_RS00465)

17. Hydrolysis of Glycyl-L-tyrosine (GLYTYR1c), EC 3.4.11.23
   Glycyl-L-tyrosine + H2O <=> Glycine + L-tyrosine  (cytosol)
   Genes: (WK1_RS20870 or WP_001018194.1) or WK1_RS00640 or WK1_RS09980 or WK1_RS17200 or WK1_RS20445 or WK1_RS17720 or (WK1_RS09250 or WP_000133582.1) or (WK1_RS17720 or WK1_RS00465)

18. Gly-Cys aminopeptidase (AMPTASEGC)
   Gly-Cys + H2O => L-cysteine + Glycine  (cytosol)
   Genes: (WK1_RS20870 or WP_001018194.1) or WK1_RS00640 or WK1_RS09980 or WK1_RS17200 or WK1_RS20445 or WK1_RS17720 or (WK1_RS09250 or WP_000133582.1) or (WK1_RS17720 or WK1_RS00465)

Genes: WK1_RS20870, WP_001018194.1, WK1_RS00640, WK1_RS09980, WK1_RS17200, WK1_RS20445, WK1_RS17720, WP_000133582.1, WK1_RS09250, WK1_RS00465